Squalene and cholesterol synthesis in Enterococcus faecium VAN 335
Subsystem of AGORA2 Enterococcus faecium VAN 335, a genome-scale metabolic model of Enterococcus faecium VAN 335, version 2.01. It holds 5 reactions and 5 genes.

- Coenzyme A + proton + Hydroxymethylglutaryl-CoA <-> Acetoacetyl-CoA + Acetyl-CoA + Water in the cytosol. Hydroxymethylglutaryl CoA synthase (EC 2.3.3.10), encoded by SKW_RS15055.
- ATP + (R)-mevalonate -> (R)-5-phosphonatomevalonate(3-) + ADP + proton in the cytosol. Mevalonate Kinase (ATP) Cytosol, encoded by SKW_RS15810.
- (R)-5-phosphonatomevalonate(3-) + ATP -> (R)-5-Diphosphomevalonate + ADP in the cytosol. Phosphomevalonate Kinase, Cytosol, encoded by SKW_RS15800.
- (R)-5-Diphosphomevalonate + ATP -> ADP + Carbon dioxide + Isopentenyl diphosphate + hydrogenphosphate in the cytosol. Diphosphomevalonate Decarboxylase, Cytosol, encoded by SKW_RS15805.
- Isopentenyl diphosphate <-> Dimethylallyl diphosphate in the cytosol. Isopentenyl-Diphosphate D-Isomerase (EC 5.3.3.2), encoded by SKW_RS15795.

Genes: SKW_RS15805, SKW_RS15055, SKW_RS15795, SKW_RS15810, SKW_RS15800